Glycine and Serine Metabolism in an organism or community that the file does not name
Subsystem of ZS_bin_16_pep (JianfengLiu1/Biohydrogen_GEMs_iMeta), a genome-scale metabolic model of an organism or community that the file does not name. It holds 6 reactions and 6 genes.
The model file names no subsystems; reactions are grouped by the subsystem or pathway that their identifiers have in BiGG, VMH, KEGG or MetaCyc, so a group may be only a fragment of its pathway.

reaction | equation | compartment | EC | gene rule | PMID
PGCD: Phosphoglycerate dehydrogenase | 3-Phospho-D-glycerate + NAD+ => 3-Phosphohydroxypyruvate + H+ + NADH | cytosol | 1.1.1.95 | ZS_bin_16_GM000661 | -
PSERT: Phosphoserine transaminase | 3-Phosphohydroxypyruvate + L-Glutamate => 2-Oxoglutarate + O-Phospho-L-serine | cytosol | 2.6.1.52 | ZS_bin_16_GM000223 | -
PSP_L: Phosphoserine phosphatase (L-serine) | H2O + O-Phospho-L-serine => Phosphate + L-Serine | cytosol | 3.1.3.3 | ZS_bin_16_GM000712 or (ZS_bin_16_GM000648 and ZS_bin_16_GM000712) | -
GHMT2r: Glycine hydroxymethyltransferase, reversible | L-Serine + 5,6,7,8-Tetrahydrofolate <=> Glycine + H2O + 5,10-Methylenetetrahydrofolate | cytosol | 2.1.2.1 | ZS_bin_16_GM000267 | -
SERD_L: L-serine deaminase | L-Serine => Ammonium + Pyruvate | cytosol | 4.3.1.15, 4.3.1.17, 4.3.1.19 | ZS_bin_16_GM000949 | -
PSP_Lpp: Phospho-L-serine phosphatase (periplasmic) | H2O + O-Phospho-L-serine => Phosphate + L-Serine | periplasm | 3.1.3.3 | - | -